One subsystem of The Consensus Genome-Scale Metabolic Model of Yeast (SandraCastilloPriego/CarveFungi), a genome-scale metabolic model of Saccharomyces cerevisiae S288C: 66 reactions and 36 genes.

- 2 ATP + bicarbonate + H2O + L-glutamine => 2 ADP + carbamoyl phosphate + 2 H+ + L-glutamate + phosphate in the cytoplasm. carbamoyl-phosphate synthase (glutamine-hydrolysing) (EC 2.1.3.2, 6.3.5.5), encoded by URA2 or (CPA2 and CPA1).
- carbamoyl phosphate + L-aspartate => H+ + N-carbamoyl-L-aspartate + phosphate in the cytoplasm. aspartate carbamoyltransferase (EC 2.1.3.2, 6.3.5.5), encoded by URA2.
- (S)-dihydroorotate + H2O <=> H+ + N-carbamoyl-L-aspartate in the cytoplasm. dihydroorotase (EC 3.5.2.3), encoded by URA4. PMID 2897615.
- dCMP + H+ + H2O <=> ammonium + dUMP in the cytoplasm. dCMP deaminase (EC 3.5.4.12), encoded by DCD1.
- 5,10-methylenetetrahydrofolate + dUMP => dihydrofolic acid + dTMP in the cytoplasm. thymidylate synthase (EC 2.1.1.45), encoded by CDC21.
- ATP + dTMP => ADP + dTDP in the cytoplasm. dTMP kinase (EC 2.7.4.9), encoded by CDC8.
- ATP + dTDP => ADP + dTTP in the cytoplasm. nucleoside diphosphate kinase (EC 2.7.4.6), encoded by YNK1.
- dTMP + H2O => phosphate + thymidine in the cytoplasm. 5'-nucleotidase (dTMP), encoded by YGK1 or YBR242W.
- ATP + thymidine => ADP + dTMP + H+ in the cytoplasm. thymidine kinase (ATP:thymidine), no gene assigned.
- ATP + dUMP => ADP + dUDP in the cytoplasm. uridylate kinase (dUMP) (EC 2.7.4.14), encoded by URA6.
- ATP + dUDP <=> ADP + dUTP in the cytoplasm. nucleoside diphosphate kinase (EC 2.7.4.6), encoded by YNK1.
- dUTP + H2O => diphosphate + dUMP + H+ in the cytoplasm. dUTP diphosphatase (EC 3.6.1.23), encoded by HAM1 or DUT1.
- dUMP + H2O => 2'-deoxyuridine + phosphate in the cytoplasm. 5'-nucleotidase (dUMP), no gene assigned.
- 2'-deoxyuridine + ATP => ADP + dUMP + H+ in the cytoplasm. deoxyuridine kinase (ATP:deoxyuridine), no gene assigned.
- (S)-dihydroorotate + fumarate => orotate + succinate in the cytoplasm. dihydoorotic acid dehydrogenase (EC 1.3.98.1), encoded by URA1. PMID 1409592.
- diphosphate + orotidine 5'-(dihydrogen phosphate) <=> orotate + PRPP in the cytoplasm. orotate phosphoribosyltransferase (EC 2.4.2.10), encoded by URA5 or URA10.
- PRPP + uracil => diphosphate + UMP in the cytoplasm. uracil phosphoribosyltransferase (EC 2.4.2.9), encoded by FUR1.
- ATP + UMP => ADP + UDP in the cytoplasm. UMP kinase (EC 2.7.4.14), encoded by URA6.
- H2O + UDP => H+ + phosphate + UMP in the cytoplasm. nucleoside diphosphatase (EC 3.6.1.5), encoded by YND1. PMID 10409709.
- H2O + UDP => H+ + phosphate + UMP in the Golgi. nucleoside diphosphatase (EC 3.6.1.42), encoded by GDA1.
- ATP + UDP => ADP + UTP in the cytoplasm. nucleoside-diphosphate kinase (ATP:UDP) (EC 2.7.4.6), encoded by YNK1.
- ATP + H2O + L-glutamine + UTP => ADP + CTP + 2 H+ + L-glutamate + phosphate in the cytoplasm. CTP synthase (glutamine) (EC 6.3.4.2), encoded by URA7 or URA8.
- CTP + H2O => CDP + H+ + phosphate in the cytoplasm. nucleoside triphosphatase (EC 3.6.1.5), encoded by YND1.
- CDP + H2O => CMP + H+ + phosphate in the cytoplasm. nucleoside diphosphatase (EC 3.6.1.5), encoded by YND1.
- ATP + CDP => ADP + CTP in the cytoplasm. nucleoside diphosphate kinase (EC 2.7.4.6), encoded by YNK1.
- CTP + H+ + TRX1 => dCTP + H2O + TRX1 disulphide in the cytoplasm. ribonucleoside-triphosphate reductase (CTP), encoded by TRX2. alternative MetaNetX ID MNXR137378 (PR #220) | model.S(601,742) curated (PR #222)
- dCTP + H+ + H2O => ammonium + dUTP in the cytoplasm. dCTP deaminase (EC 3.5.4.12), encoded by DCD1.
- CDP + H+ + TRX1 => dCDP + H2O + TRX1 disulphide in the cytoplasm. ribonucleotide reductase (EC 1.17.4.1), encoded by RNR1 or RNR4 or RNR3 or RNR2. alternative MetaNetX ID MNXR137339 (PR #220) | model.S(601,747) curated (PR #222)
- ATP + dCDP => ADP + dCTP in the cytoplasm. nucleoside diphosphate kinase (EC 2.7.4.6), encoded by YNK1.
- ATP + dCMP <=> ADP + dCDP in the cytoplasm. cytidylate kinase (dCMP), encoded by URA6.
- ammonium + ATP + UTP => ADP + CTP + 2 H+ + phosphate in the cytoplasm. CTP synthase (NH3) (EC 6.3.4.2), encoded by URA7 or URA8.
- H2O + UTP => H+ + phosphate + UDP in the cytoplasm. nucleoside triphosphatase (EC 3.6.1.5), encoded by YND1. PMID 10409709.
- H+ + UTP + TRX1 => dUTP + H2O + TRX1 disulphide in the cytoplasm. ribonucleoside-triphosphate reductase (UTP), encoded by TRX2. alternative MetaNetX ID MNXR137379 (PR #220) | model.S(601,744) curated (PR #222)
- H+ + orotidine 5'-(dihydrogen phosphate) => CO2 + UMP in the cytoplasm. orotidine-5'-phosphate decarboxylase (EC 4.1.1.23), encoded by URA3.
- CDP + H+ + TRX1 => dCDP + H2O + TRX1 disulphide in the nucleus. ribonucleotide reductase (EC 1.17.4.1), encoded by RNR1 or RNR4 or RNR3 or RNR2. alternative MetaNetX ID MNXR137339 (PR #220) | model.S(607,748) curated (PR #222)
- ATP + UMP => ADP + UDP in the nucleus. UMP kinase (EC 2.7.4.14), encoded by URA6.
- ATP + dUMP => ADP + dUDP in the nucleus. uridylate kinase (dUMP) (EC 2.7.4.14), encoded by URA6.
- dCMP + H2O => deoxycytidine + phosphate in the cytoplasm. 5'-nucleotidase (dCMP), encoded by YGK1 or YBR242W.
- deoxycytidine + H+ + H2O => 2'-deoxyuridine + ammonium in the cytoplasm. deoxycytidine deaminase (EC 3.5.4.5), encoded by CDD1.
- CMP + H2O => cytosine + ribose-5-phosphate in the cytoplasm. CMP nucleosidase, no gene assigned.
- cytosine + H+ + H2O => ammonium + uracil in the cytoplasm. cytosine deaminase (EC 3.5.4.1), encoded by FCY1.
- ribose-5-phosphate + uracil <=> H2O + pseudouridine 5'-phosphate in the cytoplasm. yUMP synthetase (EC 5.4.99.-, 5.4.99.25, 5.4.99.44, 5.4.99.45), encoded by DEG1 or PUS2 or PUS4 or PUS1.
- phosphate + uridine <=> alpha-D-ribose 1-phosphate(2-) + uracil in the cytoplasm. pyrimidine-nucleoside phosphorylase (uracil), no gene assigned.
- ATP + CMP => ADP + CDP in the cytoplasm. cytidylate kinase (CMP), encoded by URA6.
- H2O + uridine 2'-phosphate => phosphate + uridine in the cytoplasm. alkaline phosphatase (EC 3.1.3.-), no gene assigned. added after the Biolog update (PR #149); rhea:37355;uridine 2'-phosphate_P Source
- ATP + uridine => ADP + H+ + UMP in the cytoplasm. uridine kinase (ATP:uridine) (EC 2.7.1.48), encoded by DAS2 or URK1.
- GTP + uridine => GDP + H+ + UMP in the cytoplasm. uridine kinase (GTP:uridine) (EC 2.7.1.48), encoded by DAS2 or URK1.
- H2O + uridine => D-ribose + uracil in the cytoplasm. uridine hydrolase (EC 3.2.2.3), encoded by URH1. PMID 23670538.
- H2O + 3'-UMP => phosphate + uridine in the cytoplasm. Uridine 3'-monophosphate phosphohydrolase (EC 3.1.3.6), no gene assigned. added after the Biolog update (PR #149); rhea:27890;3'-UMP_P Source
- H2O + cytidine 2'-phosphate => cytidine + phosphate in the cytoplasm. alkaline phosphatase (EC 3.1.3.-), no gene assigned. added after the Biolog update (PR #149); rhea:37351;cytidine 2'-phosphate_P Source
- cytidine + H+ + H2O => ammonium + uridine in the cytoplasm. cytidine deaminase (EC 3.5.4.5), encoded by CDD1.
- cytidine + GTP => CMP + GDP + H+ in the cytoplasm. cytidine kinase (GTP) (EC 2.7.1.48), encoded by URK1.
- ATP + cytidine => ADP + CMP + H+ in the cytoplasm. cytidine kinase (ATP) (EC 2.7.1.48), encoded by URK1 or DAS2. New rxns from databases curation (PR #304)
- cytidine + H2O => cytosine + D-ribose in the cytoplasm. cytidine nucleosidase (EC 3.2.2.3), encoded by URH1. New rxns from databases curation (PR #304)
- H2O + thymidine 3'-monophosphate => phosphate + thymidine in the cytoplasm. deoxynucleotide 3'-phosphatase (EC 3.1.3.34), no gene assigned. added after the Biolog update (PR #149); rhea:37247;thymidine 3'-monophosphate_P Source
- H2O + thymidine 5'-monophosphate => phosphate + thymidine in the cytoplasm. nucleotide-specific phosphatase (thymidine 5'-monophosphate), no gene assigned. added after the Biolog update (PR #149); thymidine 5'-monophosphate_P Source
- H+ + H2O + 5-methylcytosine => ammonium + thymine in the cytoplasm. 5-methylcytosine deaminase (EC 3.5.4.1), encoded by FCY1. New rxns from databases curation (PR #304)
- ATP + CDP => ADP + CTP in the mitochondrion. nucleoside diphosphate kinase (EC 2.7.4.6), encoded by YNK1. New rxns from databases curation (PR #304)
- ATP + dADP => ADP + dATP in the mitochondrion. nucleoside diphosphate kinase (EC 2.7.4.6), encoded by YNK1. New rxns from databases curation (PR #304)
- ATP + dCDP => ADP + dCTP in the mitochondrion. nucleoside diphosphate kinase (EC 2.7.4.6), encoded by YNK1. New rxns from databases curation (PR #304)
- ATP + dGDP => ADP + dGTP in the mitochondrion. nucleoside diphosphate kinase (EC 2.7.4.6), encoded by YNK1. New rxns from databases curation (PR #304)
- ATP + dTDP => ADP + dTTP in the mitochondrion. nucleoside diphosphate kinase (EC 2.7.4.6), encoded by YNK1. New rxns from databases curation (PR #304)
- ATP + GDP => ADP + GTP in the mitochondrion. nucleoside diphosphate kinase (EC 2.7.4.6), encoded by YNK1. New rxns from databases curation (PR #304)
- ATP + IDP => ADP + ITP in the mitochondrion. nucleoside diphosphate kinase (EC 2.7.4.6), encoded by YNK1. New rxns from databases curation (PR #304)
- ATP + dIDP <=> ADP + dITP in the mitochondrion. nucleoside diphosphate kinase (EC 2.7.4.6), encoded by YNK1. New rxns from databases curation (PR #304)
- ATP + dUDP <=> ADP + dUTP in the mitochondrion. nucleoside diphosphate kinase (EC 2.7.4.6), encoded by YNK1. New rxns from databases curation (PR #304)

Subsystem: Pyrimidine metabolism